One subsystem of AGORA2 Escherichia coli P0298942 14, a genome-scale metabolic model of Escherichia coli P0298942 14, version 2.01: 27 reactions and 29 genes.

1. 3-hydroxycinnamate hydroxylase, EC 1.14.13.-
   3-hydroxycinnamic acid + H+ + NADH + O2 => 2,3-dihydroxicinnamic acid + H2O + NAD+  (cytosol)
   Genes: ECP029894214_RS20470
   MetaNetX MNXR156

2. 3-(3-hydroxy-phenyl)propionate hydroxylase, EC 1.14.13.-
   3-(3-hydroxy-phenyl)propionate + H+ + NADH + O2 => 3-(2,3-Dihydroxyphenyl)propanoate + H2O + NAD+  (cytosol)
   Genes: ECP029894214_RS20470
   MetaNetX MNXR162

3. Cinnamate dioxygenase, EC 1.14.12.19, 1.14.12.-
   trans-Cinnamate + H+ + NADH + O2 => cis-3-(3-carboxyethenyl)-3,5-cyclohexadiene-1,2-diol + NAD+  (cytosol)
   Genes: ECP029894214_RS09535 or ECP029894214_RS09530
   MetaNetX MNXR1169

4. 2,3-dihydroxycinnamate dehydrogenase, EC 1.3.1.87
   cis-3-(3-carboxyethenyl)-3,5-cyclohexadiene-1,2-diol + NAD+ => 2,3-dihydroxicinnamic acid + H+ + NADH  (cytosol)
   Genes: ECP029894214_RS09525
   MetaNetX MNXR1546

5. 3-deoxy-D-arabino-heptulosonate 7-phosphate synthetase, EC 4.1.2.15
   D-Erythrose 4-phosphate + H2O + Phosphoenolpyruvate => 2-Dehydro-3-deoxy-D-arabino-heptonate 7-phosphate + phosphate  (cytosol)
   Genes: unknown gene and (ECP029894214_RS13630 or ECP029894214_RS09235 or ECP029894214_RS18320) and unknown gene
   MetaNetX MNXR1486

6. 3-dehydroquinate synthase, EC 4.2.3.4
   2-Dehydro-3-deoxy-D-arabino-heptonate 7-phosphate => 3-Dehydroquinate + phosphate  (cytosol)
   Genes: ECP029894214_RS05255
   MetaNetX MNXR1594

7. 3-dehydroquinate dehydratase, irreversible, EC 4.2.1.10
   3-Dehydroquinate => 3-Dehydroshikimate + H2O  (cytosol)
   Genes: ECP029894214_RS13695
   MetaNetX MNXR55233

8. shikimate dehydrogenase, EC 1.1.1.25
   3-Dehydroshikimate + H+ + NADPH <=> NADP+ + Shikimate  (cytosol)
   Genes: ECP029894214_RS23015 or ECP029894214_RS13700
   MetaNetX MNXR55917

9. shikimate kinase, EC 2.7.1.71
   ATP + Shikimate => ADP + H+ + Shikimate 5-phosphate  (cytosol)
   Genes: 1116150.3.4065_1.peg
   MetaNetX MNXR4842

10. 3-phosphoshikimate 1-carboxyvinyltransferase, EC 2.5.1.19
   Phosphoenolpyruvate + Shikimate 5-phosphate <=> 5-O-(1-Carboxyvinyl)-3-phosphoshikimate + phosphate  (cytosol)
   Genes: 1116150.3.1401_6.peg
   MetaNetX MNXR4464

11. chorismate synthase, EC 4.2.3.5
   5-O-(1-Carboxyvinyl)-3-phosphoshikimate => chorismate + phosphate  (cytosol)
   Genes: 1116150.3.2937.peg
   MetaNetX MNXR1160

12. chorismate mutase, EC 5.4.99.5
   chorismate => Prephenate  (cytosol)
   Genes: 1116150.3.3195_10_13.peg or 1116150.3.3196_10_23.peg or 1116150.3.887_10.peg
   MetaNetX MNXR1159

13. L-arogenate:2-oxoglutarate aminotransferase, EC 2.6.1.57
   L-Arogenate + Oxaloacetate <=> L-aspartate + Prephenate  (cytosol)
   Genes: 1116150.3.1421_21.peg or 1116150.3.2606_20.peg or 1116150.3.4767_16.peg or 1116150.3.5115_21.peg
   MetaNetX MNXR8691

14. prephenate dehydratase, EC 4.2.1.51
   H+ + Prephenate => CO2 + H2O + keto-phenylpyruvate  (cytosol)
   Genes: 1116150.3.3195_10_13.peg
   MetaNetX MNXR4404

15. Phenylalanine Transaminase, EC 2.6.1.1, 2.6.1.42, 2.6.1.5, 2.6.1.57, 2.6.1.58, 2.6.1.9
   2-Oxoglutarate + L-phenylalanine <=> L-glutamate + keto-phenylpyruvate  (cytosol)
   Genes: 1116150.3.1421_21.peg or 1116150.3.2606_20.peg or 1116150.3.4767_16.peg or 1116150.3.5115_21.peg
   Rhea 25155; KEGG R00694; MetaNetX MNXR102631

16. Phenylpyruvate:Oxygen Oxidoreductase (Hydroxylating, Decarboxylating), EC 1.13.11.27
   O2 + keto-phenylpyruvate => 2-Hydroxyphenylacetate + CO2  (cytosol)
   Genes: ECP029894214_RS01135
   Rhea 31110; KEGG R01372; MetaNetX MNXR103126

17. 2-hydroxy-6-ketonona-2,4-dienedioic acid hydrolase, EC 3.7.1.-
   H2O + 2-Hydroxy-6-oxonona-2,4-diene-1,9-dioate => H+ + 2-Oxopent-4-enoate + Succinate  (cytosol)
   Genes: ECP029894214_RS20460
   MetaNetX MNXR71753

18. 2-oxopent-4-enoate hydratase, EC 4.2.1.80
   H2O + 2-Oxopent-4-enoate => 4-Hydroxy-2-oxopentanoate  (cytosol)
   Genes: ECP029894214_RS20455
   MetaNetX MNXR69594

19. 4-hydroxy-2-oxopentanoate aldolase, EC 4.1.3.39
   4-Hydroxy-2-oxopentanoate => Acetaldehyde + Pyruvate  (cytosol)
   Genes: ECP029894214_RS20445
   MetaNetX MNXR2997

20. 2-hydroxy-6-ketononotrienedioate hydrolase, EC 3.7.1.14
   H2O + 2-hydroxy-6-ketononatrienedioate => Fumarate + H+ + 2-Oxopent-4-enoate  (cytosol)
   Genes: ECP029894214_RS20460
   MetaNetX MNXR79300

21. Melilotate 3-monooxygenase, EC 1.14.13.4
   H+ + Melilotate + NADH + O2 => 3-(2,3-Dihydroxyphenyl)propanoate + H2O + NAD+  (cytosol)
   Genes: ECP029894214_RS20470
   MetaNetX MNXR7422

22. Phenylpropanoate Dioxygenase, EC 1.14.12.19
   H+ + NADH + O2 + Phenylpropanoate => cis-3-(3-carboxyethyl)-3,5-cyclohexadiene-1,2-diol + NAD+  (cytosol)
   Genes: ECP029894214_RS09535 or ECP029894214_RS09530 or (ECP029894214_RS0125635 and ECP029894214_RS09520)
   MetaNetX MNXR4410

23. 2,3-dihydroxyphenylpropionate dehydrogenase, EC 1.3.1.87
   cis-3-(3-carboxyethyl)-3,5-cyclohexadiene-1,2-diol + NAD+ => 3-(2,3-Dihydroxyphenyl)propanoate + H+ + NADH  (cytosol)
   Genes: ECP029894214_RS09525
   MetaNetX MNXR1582

24. Phenylacetaldehyde:NAD+ Oxidoreductase Phenylalanine Metabolism Styrene Degradation, EC 1.2.1.5
   H2O + NAD+ + phenylacetaldehyde => 2 H+ + NADH + phenylacetate  (cytosol)
   Genes: ECP029894214_RS15185
   MetaNetX MNXR652

25. Phenylacetate Coenzyme A Ligase, EC 6.2.1.30
   ATP + CoA + phenylacetate => AMP + phenylacetyl-CoA(4-) + Diphosphate  (cytosol)
   Genes: ECP029894214_RS15120
   Rhea 20959; KEGG R02539; MetaNetX MNXR102315

26. predicted multicomponent oxygenase/reductase subunit for phenylacetic acid degradation, EC 1.14.13.149
   H2O + O2 + phenylacetyl-CoA(4-) => cis-dihydrodiol derivative of phenylacetyl-CoA  (cytosol)

27. Beta-ketoadipyl-CoA thiolase, EC 2.3.1.16
   CoA + cis-dihydrodiol derivative of phenylacetyl-CoA + H2O => Acetyl-CoA + 3-hydroxyadipyl-CoA  (cytosol)

Subsystem: Phenylalanine metabolism